Methylglyoxal Metabolism in Agrobacterium fabrum str. C58
Subsystem of Agrobacterium tumefaciens str. C58 SEED model (migp11/consistency-analysis), a genome-scale metabolic model of Agrobacterium fabrum str. C58. It holds 4 reactions and 7 genes.

- (R)-S-Lactoylglutathione <-> GSH + 2-Oxopropanal in the cytosol. (R)-S-Lactoylglutathione methylglyoxal-lyase (isomerizing) (EC 4.4.1.5), encoded by (peg.163) or (peg.2290).
- H2O + NAD + L-Lactaldehyde <-> NADH + 2 H+ + L-Lactate in the cytosol. (S)-lactaldehyde:NAD+ oxidoreductase (EC 1.2.1.22), encoded by (peg.3651) or (peg.3880) or (peg.4687).
- H2O + (R)-S-Lactoylglutathione -> GSH + H+ + D-Lactate in the cytosol. S-(2-Hydroxyacyl)glutathione hydrolase (EC 3.1.2.6), encoded by peg.4186.
- Glycerone-phosphate -> Phosphate + H+ + 2-Oxopropanal in the cytosol. Glycerone-phosphate phospho-lyase (EC 4.2.3.3), encoded by peg.952.